One subsystem of Model Exported from COBRA Toolbox (hongzhonglu/yeast_GEM_multi_omics_analysis), a genome-scale metabolic model of Saccharomyces cerevisiae S288C: 4 reactions and 7 genes.

1. aldehyde dehydrogenase (2-phenylethanol, NAD)
   H+ + NADH + phenylacetaldehyde => 2-phenylethanol + NAD  (cytoplasm)
   Genes: ADH5 or SFA1 or ADH1

2. aldehyde dehydrogenase (2-phenylethanol, NAD)
   H+ + NADH + phenylacetaldehyde => 2-phenylethanol + NAD  (cytoplasm)
   Genes: ADH4 or ADH3

3. aldehyde dehydrogenase (2-phenylethanol, NADP)
   H+ + NADPH + phenylacetaldehyde => 2-phenylethanol + NADP(+)  (cytoplasm)
   Genes: ADH7 or ADH6

4. R06790
   H+ + phenylacetic acid => 4-hydroxyphenyl acetate  (cytoplasm)
   Note: metabolites observed in metabolomics data (PR #156) | MetaNetX ID curated (PR #220)

Subsystem: Phenylalanine metabolism